1496.3071.PATRIC.KEGGprot.bhi (csbl/cdifficile_diet_interactions): Nitrogen metabolism
Organism: an organism or community that the file does not name
7 reactions and 17 genes.
The model file names no subsystems; reactions are grouped by the subsystem or pathway that their identifiers have in BiGG, VMH, KEGG or MetaCyc, so a group may be only a fragment of its pathway.
Gene identifiers with a prefix, such as mzi:HWN40_01995, appear to be sequence matches in KEGG and can belong to other species.

- N2 + 16 H2O + 16 ATP + 8 Reducedferredoxin <=> H2 + 16 ADP + 16 Phosphate + 2 NH3 + 6 H+ + 8 Oxidizedferredoxin in the cytosol. reduced ferredoxin:dinitrogen oxidoreductase (ATP-hydrolysing) (EC 1.18.6.1), encoded by mzi:HWN40_01995 or metf:CFE53_03355.
- 7 H+ + Nitrite + 6 Reducedferredoxin <=> 2 H2O + NH3 + 6 Oxidizedferredoxin in the cytosol. Ferredoxin--Nitrite Reductase (EC 1.7.7.1), encoded by cdf:CD630_24310.
- Carbamate + ATP <=> ADP + Carbamoylphosphate in the cytosol. ATP:carbamate phosphotransferase (EC 2.7.2.2), encoded by haxi:HAALTHF_04080n or cdf:CD630_35890 or cdf:CD630_35880 or cdf:CD630_35900 or cdf:CD630_35910.
- Ethylnitronate + O2 + H+ + FMNH2 <=> H2O + FMN + Acetaldehyde + Nitrite in the cytosol. ethylnitronate:oxygen 2-oxidoreductase (nitrite-forming) (EC 1.13.12.16), encoded by amij:EQM06_11510 or pdc:CDIF630_02349.
- Nitrite + 3 NADH + 4 H+ => NH4OH + H2O + 3 NAD in the cytosol. ammonium-hydroxide:NADP+ oxidoreductase (EC 1.7.1.4), encoded by fva:FV113G1_06790 or ctc:CTC_02521 or cbj:H04402_01403 or cad:Curi_c17840.
- R-CN + 2 H2O <=> NH3 + Carboxylic acid in the cytosol. Nitrile aminohydrolase (EC 3.5.5.1, 3.5.5.2, 3.5.5.5), encoded by lrs:PX52LOC_04805 or cdf:CD630_28420.
- Hydroxylamine + NADH + 2 H+ => H2O + NAD + NH3 in the cytosol. Hydroxylamine Reductase (Nadh) (EC 1.7.1.10, 1.7.99.1), encoded by cdf:CD630_21680.